EMBL GEMs Wolbachia endosymbiont of Dactylopius coccus wDacA: Murein Recycling
Organism: Wolbachia endosymbiont of Dactylopius coccus wDacA
8 reactions and 5 genes.
The model file names no subsystems; reactions are grouped by the subsystem or pathway that their identifiers have in BiGG, VMH, KEGG or MetaCyc, so a group may be only a fragment of its pathway.

- H2O + Two disacharide linked murein units, tetrapeptide corsslinked tetrapeptide (A2pm->D-ala) (middle of chain) => Two linked disacharide tetrapeptide murein units (uncrosslinked, middle of chain) in the periplasm. Murein D,D-endopeptidase (murein4px4p) (periplasm), no gene assigned.
- Two linked disacharide tetrapeptide murein units (uncrosslinked, middle of chain) => 2 N-Acetyl-D-glucosamine(anhydrous)N-Acetylmuramyl-tetrapeptide in the periplasm. Murein lytic transglycosylase (murein4p4p) (periplasm), no gene assigned.
- N-Acetyl-D-glucosamine(anhydrous)N-Acetylmuramyl-tetrapeptide + H2O => D-Alanine + N-Acetyl-D-glucosamine(anhydrous)N-Acetylmuramyl-tripeptide in the periplasm. N-Acetyl-D-glucosamine(anhydrous)N-Acetylmuramyl-tetrapeptide L,D-carboxypeptidase (periplasmic), no gene assigned.
- N-Acetyl-D-glucosamine(anhydrous)N-Acetylmuramyl-tripeptide + H2O => L-alanine-D-glutamate-meso-2,6-diaminoheptanedioate + N-Acetyl-D-glucosamine(anhydrous)N-Acetylmuramic acid in the periplasm. N-Acetyl-D-glucosamine(anhydrous)N-Acetylmuramyl-tripeptide amidase (periplasm), no gene assigned.
- ATP [cytosol] + H2O [cytosol] + L-alanine-D-glutamate-meso-2,6-diaminoheptanedioate [periplasm] => L-alanine-D-glutamate-meso-2,6-diaminoheptanedioate [cytosol] + ADP [cytosol] + H+ [cytosol] + Phosphate [cytosol]. Tripeptide (LalaDgluMdap) transport via ABC system (periplasm), no gene assigned.
- L-alanine-D-glutamate-meso-2,6-diaminoheptanedioate + ATP + UDP-N-acetylmuramate => ADP + H+ + Phosphate + UDP-N-acetylmuramoyl-L-alanyl-D-gamma-glutamyl-meso-2,6-diaminopimelate in the cytosol. UDP-N-acetylmuramate:L-alanyl-gamma-D-glutamyl-meso-diaminopimelate ligase, no gene assigned.
- H2O + Two disacharide linked murein units, pentapeptide corsslinked tripeptide (A2pm->A2pm) (middle of chain) => Two linked disacharide pentapeptide and tripeptide murein units (uncrosslinked, middle of chain) in the periplasm. Murein L,D-endopeptidase (murein5px3p) (periplasm), encoded by WP_064124668.1 or WP_064125391.1 or WP_064125411.1 or WP_064125412.1 or WP_064125418.1.
- Two linked disacharide tetrapeptide and tripeptide murein units (uncrosslinked, middle of chain) => N-Acetyl-D-glucosamine(anhydrous)N-Acetylmuramyl-tripeptide + N-Acetyl-D-glucosamine(anhydrous)N-Acetylmuramyl-tetrapeptide in the periplasm. Murein lytic transglycosylase (murein4p3p) (periplasm), no gene assigned.

Genes: WP_064124668.1, WP_064125391.1, WP_064125411.1, WP_064125412.1, WP_064125418.1